AGORA2 Escherichia coli H591: genome-scale metabolic model of Escherichia coli H591 (version 2.01)
AGORA2 reconstructs the metabolism of human-associated microbes: drafts from KBase/ModelSEED refined with the DEMETER pipeline (Heinken et al. 2023, PMID 36658342).

The model has 3613 reactions, 3135 metabolites and 1382 genes. Metabolites by compartment: cytosol 2009, extracellular space 563, periplasm 563.

Subsystems (reactions, genes):
- Transport, periplasmatic: 1158, 0
- Exchange/demand reaction: 583, 114
- Glycerophospholipid metabolism: 203, 72
- Drug metabolism: 185, 4
- Fatty acid synthesis: 133, 14
- Nucleotide interconversion: 85, 74
- Arginine and proline metabolism: 43, 63
- Reactions with no subsystem: 41, 18
- Cell wall biosynthesis: 39, 40
- Glycolysis/gluconeogenesis: 37, 68
- Xenobiotics metabolism: 36, 40
- Phenylalanine metabolism: 34, 38
- Pyruvate metabolism: 34, 69
- Valine, leucine, and isoleucine metabolism: 32, 36
- Lipopolysaccharide biosynthesis: 31, 30
- Pentose phosphate pathway: 30, 41
- Pentose and glucuronate interconversions: 29, 48
- Methionine and cysteine metabolism: 29, 40
- Folate metabolism: 29, 33
- Ubiquinone and other terpenoid-quinone biosynthesis: 28, 17
- Fructose and mannose metabolism: 28, 49
- Starch and sucrose metabolism: 27, 33
- Citric acid cycle: 26, 39
- Flavonoid, isoflavonoid, and polyphenol metabolism: 25, 22
- Pyrimidine synthesis: 23, 21
- Glycine, serine, alanine, and threonine metabolism: 22, 38
- Lysine metabolism: 21, 23
- Fatty acid oxidation: 21, 20
- Vitamin B12 metabolism: 21, 14
- Glyoxylate and dicarboxylate metabolism: 20, 43
- NAD metabolism: 20, 27
- Terpenoid backbone biosynthesis: 20, 16
- Tyrosine metabolism: 19, 30
- Biotin metabolism: 19, 12
- Tryptophan metabolism: 18, 26
- Aminosugar metabolism: 18, 29
- Peptide metabolism: 18, 10
- Propanoate metabolism: 17, 35
- Purine catabolism: 17, 25
- Pyrimidine catabolism: 16, 19
- Miscellaneous: 16, 29
- Histidine metabolism: 16, 19
- Vitamin B6 metabolism: 15, 18
- Thiamine metabolism: 15, 23
- Galactose metabolism: 15, 21
- Vitamin B2 metabolism: 14, 18
- CoA synthesis: 13, 11
- Glutamate metabolism: 13, 22
- Sulfur metabolism: 13, 21
- Purine synthesis: 13, 13
- Sphingolipid metabolism: 13, 7
- Alanine and aspartate metabolism: 13, 18
- Glutathione metabolism: 11, 24
- Inositol phosphate metabolism: 11, 10
- Butanoate metabolism: 9, 8
- Urea cycle: 9, 20
- Heme synthesis: 9, 10
- Ascorbate and aldarate metabolism: 8, 15
- Beta-alanine metabolism: 8, 19
- N-glycan degradation: 7, 7
- Nitrogen metabolism: 7, 6
- Aminobenzoate degradation: 6, 6
- Bile acid metabolism: 6, 2
- Plant polysaccharide degradation: 6, 6
- Nucleotide sugar metabolism: 6, 16
- Others: 6, 8
- Vitamin A metabolism: 6, 11
- Methane metabolism: 5, 6
- O-glycan degradation: 5, 3
- Unassigned: 5, 9
- Nucleotide salvage pathway: 4, 6
- Phenylpropanoid biosynthesis: 4, 2
- Cholesterol metabolism: 4, 4
- Squalene and cholesterol synthesis: 4, 7
- Geraniol degradation: 4, 9
- Fluorobenzoate degradation: 3, 1
- Benzoate degradation: 3, 2
- Tetrahydrobiopterin metabolism: 3, 2
- Fatty acid biosynthesis: 3, 2
- ROS detoxification: 3, 9
- Zeatin biosynthesis: 2, 2
- Toluene degradation: 2, 3
- Atrazine degradation: 2, 2
- Oxidative phosphorylation: 2, 3
- Steroid metabolism: 2, 4
- Biosynthesis of siderophore group nonribosomal peptides: 2, 2
- Primary amine metabolism: 2, 2
- Diterpenoid biosynthesis: 2, 1
- tRNA Charging: 2, 3
- Bile acid synthesis: 2, 10
- Taurine and hypotaurine metabolism: 2, 7
- Histone phosphorylation: 2, 5
- Limonene and pinene degradation: 2, 3
- Naphthalene degradation: 2, 2
- CoA catabolism: 2, 3
- Carbon fixation pathways in prokaryotes: 1, 4
- Glycine, serine and threonine metabolism: 1, 1
- Transport, extracellular: 1, 0
- C5-branched dibasic acid metabolism: 1, 2
- Nicotine degradation: 1, 1
- Heparan sulfate degradation: 1, 2
- Glycosphingolipid metabolism: 1, 1
- Arachidonic acid metabolism: 1, 2
- D-Arginine and D-ornithine metabolism: 1, 2
- Cyanoamino acid metabolism: 1, 3
- Lipoate metabolism: 1, 2
- Carbon fixation in photosynthetic organisms: 1, 1
- Isoquinoline alkaloid biosynthesis: 1, 1
- Selenoamino acid metabolism: 1, 2